gapseq_com (YunliEricHsieh/IMIC): melatonin degradation II
Organism: an organism or community that the file does not name
18 reactions and 66 genes.
The model file names no subsystems; reactions are grouped by the subsystem or pathway that their identifiers have in BiGG, VMH, KEGG or MetaCyc, so a group may be only a fragment of its pathway.

1. Tryptamine:oxygen oxidoreductase(deaminating) (MNXR104952_c8)
   O2-c0 + Tryptamine-c0 + H2O-c0 => Indoleacetaldehyde-c0 + NH3-c0 + H2O2-c0  (c 8)
   Genes: HLX50_11870

2. Tyramine:oxygen oxidoreductase(deaminating)(flavin-containing) (MNXR104996_c8)
   Tyramine-c0 + O2-c0 + H2O-c0 => 4-Hydroxyphenylacetaldehyde-c0 + NH3-c0 + H2O2-c0  (c 8)
   Genes: HLX50_10965

3. aminoacetone:oxygen oxidoreductase(deaminating) (MNXR95149_c8)
   Aminoacetone-c0 + O2-c0 + H2O-c0 => 2-Oxopropanal-c0 + NH3-c0 + H2O2-c0  (c 8)
   Genes: HLX50_05355 or HLX50_09775 or HLX50_10420 or HLX50_18945 or HLX50_19225

4. 4-[(1R)-2-Amino-1-hydroxyethyl]-1,2-benzenediol:oxygen oxidoreductase(deaminating)(flavin-containing) (MNXR94988_c8)
   Arterenol-c0 + O2-c0 + H2O-c0 => 3,4-Dihydroxymandelaldehyde-c0 + NH3-c0 + H2O2-c0  (c 8)
   Genes: HLX50_01105 or HLX50_07105 or HLX50_07185 or HLX50_07970 or HLX50_19530 or HLX50_20155 or HLX50_22685 or HLX50_23205

5. Phenethylamine:oxygen oxidoreductase (deaminating) (MNXR102461_c8)
   Phenethylamine-c0 + O2-c0 + H2O-c0 => alpha-Tolualdehyde-c0 + NH3-c0 + H2O2-c0  (c 8)
   Genes: HLX50_12760

6. 5-Hydroxytryptamine:oxygen oxidoreductase(deaminating)(flavin-containing) (MNXR95082_c8)
   Serotonin-c0 + O2-c0 + H2O-c0 => 5-Hydroxyindoleacetaldehyde-c0 + NH3-c0 + H2O2-c0  (c 8)
   Genes: HLX50_07530

7. 4-[(1R)-1-Hydroxy-2-(methylamino)ethyl]-1,2-benzenediol:oxygen oxidoreductase(deaminating)(flavin-containing) (MNXR107825_c8)
   L-Adrenaline-c0 + O2-c0 + H2O-c0 => 3,4-Dihydroxymandelaldehyde-c0 + Methanamine-c0 + H2O2-c0  (c 8)
   Genes: HLX50_06040

8. N-Acetylputrescine:oxygen oxidoreductase(deaminating)(flavin-containing) (MNXR95900_c8)
   N-Acetylputrescine-c0 + O2-c0 + H2O-c0 => N4-Acetylaminobutanal-c0 + NH3-c0 + H2O2-c0  (c 8)
   Genes: HLX50_03515

9. 4-(2-Aminoethyl)-1,2-benzenediol:oxygen oxidoreductase(deaminating)(flavin-containing) (MNXR94989_c8)
   Dopamine-c0 + O2-c0 + H2O-c0 => Protocatechuatealdehyde-c0 + NH3-c0 + H2O2-c0  (c 8)
   Genes: HLX50_08075

10. N-Methylhistamine:oxygen oxidoreductase (deaminating) (copper-containing) (MNXR101554_c8)
   3-Methylhistamine-c0 + O2-c0 + H2O-c0 => Methylimidazoleacetaldehyde-c0 + NH3-c0 + H2O2-c0  (c 8)
   Genes: (HLX50_01275 and (HLX50_02025 or HLX50_02140 or HLX50_04245 or HLX50_05355 or HLX50_06070 or HLX50_08055 or HLX50_08315 or HLX50_08810 or HLX50_09540 or HLX50_09770 or HLX50_09775 or HLX50_09810 or HLX50_10420 or HLX50_10870 or HLX50_11865 or HLX50_12035 or HLX50_12590 or HLX50_12600 or HLX50_12605 or HLX50_12615 or HLX50_12620 or HLX50_12630 or HLX50_12875 or HLX50_12880 or HLX50_16200 or HLX50_18945 or HLX50_19225 or HLX50_20600 or HLX50_20680 or HLX50_20705 or HLX50_22920 or HLX50_24185 or HLX50_24845) and (HLX50_04175 or HLX50_10145 or HLX50_21100) and HLX50_04790 and HLX50_12595 and HLX50_20985) or HLX50_10275

11. 3-Methoxytyramine:oxygen oxidoreductase (deaminating) (copper-containing) (MNXR94931_c8)
   3-Methoxytyramine-c0 + O2-c0 + H2O-c0 => 3-Methoxy-4-hydroxyphenylacetaldehyde-c0 + NH3-c0 + H2O2-c0  (c 8)
   Genes: HLX50_12195

12. L-Normetanephrine:oxygen oxidoreductase (deaminating) (copper-containing) (MNXR101405_c8)
   L-Normetanephrine-c0 + O2-c0 + H2O-c0 => NH3-c0 + 3-Methoxy-4-hydroxyphenylglycolaldehyde-c0 + H2O2-c0  (c 8)
   Genes: HLX50_07960

13. L-Metanephrine:oxygen oxidoreductase (deaminating) (flavin-containing) (MNXR109199_c8)
   L-Metanephrine-c0 + O2-c0 + H2O-c0 => Methanamine-c0 + 3-Methoxy-4-hydroxyphenylglycolaldehyde-c0 + H2O2-c0  (c 8)
   Genes: HLX50_06850

14. 3-Hydroxykynurenamine:oxygen oxidoreductase(deaminating)(flavin-containing) (MNXR94907_c8)
   3-Hydroxykynurenamine-c0 + O2-c0 => NH3-c0 + H2O2-c0 + Quinoline-4,8-diol-c0  (c 8)
   Genes: HLX50_12235

15. 5-Hydroxykynurenamine:oxygen oxidoreductase(deaminating)(flavin-containing) (MNXR95086_c8)
   5-Hydroxykynurenamine-c0 + O2-c0 => NH3-c0 + H2O2-c0 + Quinoline-4,6-diol-c0  (c 8)
   Genes: HLX50_11275

16. didemethylcitalopram:oxygen oxidoreductase(deaminating)(flavin-containing) (MNXR97217_c8)
   Didemethylcitalopram-c0 + O2-c0 + H2O-c0 => Citalopram aldehyde-c0 + NH3-c0 + H2O2-c0  (c 8)
   Genes: HLX50_07235

17. Citalopram:oxygen oxidoreductase(deaminating)(flavin-containing) (MNXR111897_c8)
   Citalopram-c0 + O2-c0 + H2O-c0 => Citalopram aldehyde-c0 + H2O2-c0 + (CH3)2NH-c0  (c 8)
   Genes: HLX50_22775 and HLX50_22770

18. Demethylcitalopram:oxygen oxidoreductase(deaminating)(flavin-containing) (MNXR111898_c8)
   Demethylcitalopram-c0 + O2-c0 + H2O-c0 => Methanamine-c0 + Citalopram aldehyde-c0 + H2O2-c0  (c 8)
   Genes: HLX50_03120 or HLX50_08160

Genes: HLX50_11870, HLX50_10965, HLX50_05355, HLX50_09775, HLX50_10420, HLX50_18945, HLX50_19225, HLX50_01105, HLX50_07105, HLX50_07185, HLX50_07970, HLX50_19530, HLX50_20155, HLX50_22685, HLX50_23205, HLX50_12760, HLX50_07530, HLX50_06040, HLX50_03515, HLX50_08075, HLX50_01275, HLX50_02025, HLX50_02140, HLX50_04245, HLX50_06070, HLX50_08055, HLX50_08315, HLX50_08810, HLX50_09540, HLX50_09770, HLX50_09810, HLX50_10870, HLX50_11865, HLX50_12035, HLX50_12590, HLX50_12600, HLX50_12605, HLX50_12615, HLX50_12620, HLX50_12630, HLX50_12875, HLX50_12880, HLX50_16200, HLX50_20600, HLX50_20680, HLX50_20705, HLX50_22920, HLX50_24185, HLX50_24845, HLX50_04175, HLX50_10145, HLX50_21100, HLX50_04790, HLX50_12595, HLX50_20985, HLX50_10275, HLX50_12195, HLX50_07960, HLX50_06850, HLX50_12235, HLX50_11275, HLX50_07235, HLX50_22775, HLX50_22770, HLX50_03120, HLX50_08160